Cardiolipin Biosynthesis CL(a-13:0/a-15:0/i-22:0/a-17:0) (SMP0044256, PW045160)

Organism: Homo sapiens
Category: Disease

Summary
Cardiolipin (CL) is an important component of the inner mitochondrial membrane where it constitutes about 20% of the total lipid composition. It is essential for the optimal function of numerous enzymes that are involved in mitochondrial energy metabolism. (Wikipedia) Cardiolipin biosynthesis occurs mainly in the mitochondria, but there also exists an alternative synthesis route for CDP-diacylglycerol that takes place in the endoplasmic reticulum. This second route may supplement this pathway. All membrane-localized enzymes are coloured dark green in the image. First, dihydroxyacetone phosphate (or glycerone phosphate) from glycolysis is used by the cytosolic enzyme glycerol-3-phosphate dehydrogenase [NAD(+)] to synthesize sn-glycerol 3-phosphate. Second, the mitochondrial outer membrane enzyme glycerol-3-phosphate acyltransferase esterifies an acyl-group to the sn-1 position of sn-glycerol 3-phosphate to form 1-acyl-sn-glycerol 3-phosphate (lysophosphatidic acid or LPA). Third, the enzyme 1-acyl-sn-glycerol-3-phosphate acyltransferase converts LPA into phosphatidic acid (PA or 1,2-diacyl-sn-glycerol 3-phosphate) by esterifying an acyl-group to the sn-2 position of the glycerol backbone. PA is then transferred to the inner mitochondrial membrane to continue cardiolipin synthesis. Fourth, magnesium-dependent phosphatidate cytidylyltransferase catalyzes the conversion of PA into CDP-diacylglycerol. Fifth, CDP-diacylglycerol--glycerol-3-phosphate 3-phosphatidyltransferase synthesizes phosphatidylglycerophosphate (PGP). Sixth, phosphatidylglycerophosphatase and protein-tyrosine phosphatase dephosphorylates PGP to form phosphatidylglycerol (PG). Last, cardiolipin synthase catalyzes the synthesis of cardiolipin by transferring a phosphatidyl group from a second CDP-diacylglycerol to PG. It requires a divalent metal cation cofactor. Newly synthesized cardiolipins undergo remodeling, a process carried out by the enzyme tafazzin. A mutated tafazzin gene disrupts this post-synthetic remodeling and causes Barth syndrome (BTHS), an X-linked human disease (PMID: 16973164). BTHS patients seem to lack acyl specificity and consequently, many potential cardiolipin species can exist (PMID: 16226238).

Proteins
Phosphatidate cytidylyltransferase 2 (CDS2, O95674); Cardiolipin synthase (CRLS1, Q9UJA2); CDP-diacylglycerol--glycerol-3-phosphate 3-phosphatidyltransferase, mitochondrial (PGS1, Q32NB8); Glycerol-3-phosphate acyltransferase 1, mitochondrial (GPAM, Q9HCL2); Glycerol-3-phosphate dehydrogenase [NAD(+)], cytoplasmic (GPD1, P21695); Phosphatidylglycerophosphatase and protein-tyrosine phosphatase 1 (PTPMT1, Q8WUK0); 1-acyl-sn-glycerol-3-phosphate acyltransferase epsilon (AGPAT5, Q9NUQ2)

Metabolites
Anteisopentadecanoyl-CoA; Anteisotridecanoyl-CoA; CDP-DG(a-13:0/a-15:0); CDP-DG(i-22:0/a-17:0); CL(a-13:0/a-15:0/i-22:0/a-17:0); Coenzyme A; Cytidine monophosphate; Cytidine triphosphate; Dihydroxyacetone phosphate; Glycerol 3-phosphate; Hydrogen Ion; LPA(a-13:0/0:0); NAD; NADH; PA(a-13:0/a-15:0); PG(a-13:0/a-15:0); PGP(a-13:0/a-15:0); Phosphate; Pyrophosphate; Water

Steps
1. NADH + Dihydroxyacetone phosphate + Hydrogen Ion => NAD + Glycerol 3-phosphate; catalysed by Glycerol-3-phosphate dehydrogenase [NAD(+)], cytoplasmic (GPD1)
2. Anteisotridecanoyl-CoA + Glycerol 3-phosphate => Coenzyme A + LPA(a-13:0/0:0); catalysed by Glycerol-3-phosphate acyltransferase 1, mitochondrial (GPAM)
3. Anteisopentadecanoyl-CoA + LPA(a-13:0/0:0) => Coenzyme A + PA(a-13:0/a-15:0); catalysed by 1-acyl-sn-glycerol-3-phosphate acyltransferase epsilon (AGPAT5)
4. Cytidine triphosphate + PA(a-13:0/a-15:0) => CDP-DG(a-13:0/a-15:0) + Pyrophosphate; catalysed by Phosphatidate cytidylyltransferase 2 (CDS2); EC 2.7.7.41
5. CDP-DG(a-13:0/a-15:0) + Glycerol 3-phosphate => Cytidine monophosphate + PGP(a-13:0/a-15:0); catalysed by CDP-diacylglycerol--glycerol-3-phosphate 3-phosphatidyltransferase, mitochondrial (PGS1); EC 2.7.8.5
6. Water + PGP(a-13:0/a-15:0) => PG(a-13:0/a-15:0) + Phosphate; catalysed by Phosphatidylglycerophosphatase and protein-tyrosine phosphatase 1 (PTPMT1)
7. PG(a-13:0/a-15:0) + CDP-DG(i-22:0/a-17:0) => Cytidine monophosphate + CL(a-13:0/a-15:0/i-22:0/a-17:0); catalysed by Cardiolipin synthase (CRLS1)

Linked pathways
Glycolysis via Dihydroxyacetone phosphate

References
PMID 16678169, PMID 21173190, PMID 22409430, PMID 18238778, PMID 16460752, PMID 24549054, PMID 7772607, PMID 14702039, PMID 17974005